Results_151006_Anaerobic_0.25_iMM904_NADcorrected_1127_FTHFLm_Rintala_Anaerobic (tlawrence3/Tasmanian-Devil), a genome-scale metabolic model of Saccharomyces cerevisiae S288C: subsystems with one or two reactions
The model file names no subsystems; reactions are grouped by the subsystem or pathway that their identifiers have in BiGG, VMH, KEGG or MetaCyc, so a group may be only a fragment of its pathway.

Propanoate metabolism
1. 2 HydroxybutyrateNAD oxidoreductase (R_2HBO), EC 1.1.1.27
   2_Hydroxybutyrate + Nicotinamide adenine dinucleotide <-> 2_Oxobutanoate + H + Nicotinamide adenine dinucleotide reduced  (cytosol)

Quinone Biosynthesis
1. 3 Hexaprenyl 4 hydroxy 5 methoxybenzoate decarboxylase  mitochondrial (R_3HPH5MBDCm), EC 4.1.1
   3 Hexaprenyl 4 hydroxy 5 methoxybenzoate -> 2 Hexaprenyl 6 methoxyphenol + CO2  (mitochondrion)
2. 3 Hexaprenyl 4 5 dihydroxybenzoate hydroxylase  mitochondrial (R_3OPHB5Hm)
   3 Hexaprenyl 4 hydroxybenzoate + 0.5 O2 -> 3 Hexaprenyl 4 5 dihydroxybenzoate  (cytosol)

Transport of unknown mechanism
1. 4 Aminobenzoate mitochondrial transport via diffusion (R_4ABZt)
   4_Aminobenzoate [cytosol] <-> 4_Aminobenzoate [extracellular space]

Heme Biosynthesis
1. 5 Aminolevulinate mitochondrial transport (R_5AOPtm)
   5 Amino 4 oxopentanoate [cytosol] <-> 5 Amino 4 oxopentanoate [mitochondrion]
2. Protoporphyrinogen IX mitochondrial transport (R_PPPG9tm)
   Protoporphyrinogen_IX [cytosol] <-> Protoporphyrinogen_IX [mitochondrion]

Other Amino Acid Metabolism
1. 4 acetamidobutyrate deacetylase (R_AABTN), EC 3.5.1.63
   4_Acetamidobutanoate + H2O -> 4_Aminobutanoate + Acetate  (cytosol)

Lysine metabolism
1. 2 aminoadipate transaminase (R_AATA), EC 2.6.1.39
   2_Oxoadipate + L_Glutamate <-> L 2 Aminoadipate + 2_Oxoglutarate  (cytosol)

Alanine and Aspartate Metabolism
1. R_ASADi
   4 Phospho L aspartate + H + Nicotinamide adenine dinucleotide phosphate reduced -> L Aspartate 4 semialdehyde + Nicotinamide adenine dinucleotide phosphate + Phosphate  (cytosol)
   Genes: HOM2 [YDR158W]
2. Aspartate transaminase (R_ASPTA), EC 2.6.1.1
   2_Oxoglutarate + L_Aspartate <-> L_Glutamate + Oxaloacetate  (cytosol)
   Genes: AAT2 [YLR027C]

Glycine, serine, alanine, and threonine metabolism
1. R_ASPKi
   L_Aspartate + ATP -> 4 Phospho L aspartate + ADP  (cytosol)
   Genes: HOM3 [YER052C]

Biomass and maintenance functions
1. ATP maintenance requirement (R_ATPM), EC 3.6.1.15, 3.6.1.3, 3.6.1.5
   ATP + H2O -> ADP + H + Phosphate  (cytosol)

Butanoate metabolism
1. R R  butanediol dehydrogenase (R_BTDD_RR), EC 1.1.1.4
   R R 2 3 Butanediol + Nicotinamide adenine dinucleotide <-> R Acetoin + H + Nicotinamide adenine dinucleotide reduced  (cytosol)
   Genes: BDH1 [YAL060W]
2. HCO3 equilibration reaction (R_HCO3E), EC 4.2.1.1
   CO2 + H2O <-> H + Bicarbonate  (cytosol)

Sterol Metabolism
1. Cholestenol delta isomerase  lumped reaction (R_CHLSTI), EC 5.3.3.5
   S Adenosyl L methionine + O2 + zymosterol -> S Adenosyl L homocysteine + Ergosta 5 7 22 24 28 tetraen 3beta ol + 2 H2O + H  (cytosol)

Nucleotide Metabolism
1. CTP synthase  NH3 (R_CTPS1), EC 6.3.4.2
   ATP + Ammonium + UTP -> ADP + CTP + 2 H + Phosphate  (cytosol)
   Genes: URA7 [YBL039C] or URA8 [YJR103W]

Pyrimidine metabolism
1. DCMP deaminase (R_DCMPDA), EC 3.5.4.12
   dCMP + H2O + H <-> dUMP + Ammonium  (cytosol)
   Genes: DCD1 [YHR144C]

Fatty acid biosynthesis
1. Oleoyl CoA desaturase  n C181CoA   n C182CoA (R_DESAT18_2)
   H + Nicotinamide adenine dinucleotide phosphate reduced + O2 + Octadecenoyl CoA n C181CoA -> 2 H2O + Nicotinamide adenine dinucleotide phosphate + Octadecynoyl CoA n C182CoA  (cytosol)

Glycerolipid metabolism
1. Glycerol dehydrogenase  NADP dependent (R_GLYCDy), EC 1.1.1.156
   Glycerol + Nicotinamide adenine dinucleotide phosphate -> Dihydroxyacetone + H + Nicotinamide adenine dinucleotide phosphate reduced  (cytosol)
   Genes: GCY1 [YOR120W]
2. Dihydroxyacetone kinase (R_DHAK), EC 2.7.1.29
   ATP + Dihydroxyacetone -> ADP + Dihydroxyacetone_phosphate + H  (cytosol)
   Genes: DAK1 [YML070W] or DAK2 [YFL053W]

Tyrosine, Tryptophan, and Phenylalanine Metabolism
1. Diamine transaminase (R_DIAT), EC 2.3.1.57
   Acetyl_CoA + Spermine -> N1_Acetylspermine + Coenzyme_A + H  (cytosol)
2. Prephenate dehydrogenase (R_PPND), EC 1.3.1.12
   Nicotinamide adenine dinucleotide + Prephenate -> 3 4 Hydroxyphenyl pyruvate + CO2 + Nicotinamide adenine dinucleotide reduced  (cytosol)

Glycerophospholipid metabolism
1. Glycerol 3 phosphate dehydrogenase  NAD (R_G3PD1ir), EC 1.1.1.8, 1.1.1.94
   Dihydroxyacetone_phosphate + H + Nicotinamide adenine dinucleotide reduced -> Glycerol 3 phosphate + Nicotinamide adenine dinucleotide  (cytosol)
   Genes: GPD1 [YDL022W]

Proline Metabolism
1. L glutamate 5 semialdehyde dehydratase  reversible  mitochondrial (R_G5SADrm)
   L Glutamate 5 semialdehyde <-> 1 Pyrroline 5 carboxylate + H2O + H  (mitochondrion)

Terpenoid backbone biosynthesis
1. Geranylgeranyltranstransferase (R_GGTT), EC 2.5.1.81
   Geranylgeranyl_diphosphate + Isopentenyl_diphosphate -> all trans Pentaprenyl diphosphate + Diphosphate  (cytosol)

Glycine, serine and threonine metabolism
1. Glycine hydroxymethyltransferase  reversible  mitochondrial (R_GHMT2rm), EC 2.1.2.1
   L_Serine + 5 6 7 8 Tetrahydrofolate <-> Glycine + H2O + 5 10 Methylenetetrahydrofolate  (mitochondrion)
   Genes: SHM1 [YBR263W]

Purine and Pyrimidine Biosynthesis
1. Guanylate kinase  GMPdATP (R_GK2), EC 2.7.4.8
   dATP + GMP <-> dADP + GDP  (cytosol)
   Genes: GUK1 [YDR454C]

GlycolysisGluconeogenesis
1. Glucokinase (R_GLUK), EC 2.7.1.2
   ATP + D_Glucose -> ADP + beta D glucose 6 phosphate + H  (cytosol)
   Genes: GLK1 [YCL040W]

Urea cycle/amino group metabolism
1. HCO3 equilibration reaction (R_HCO3Em), EC 4.2.1.1
   CO2 + H2O <-> H + Bicarbonate  (mitochondrion)

--
1. HCO3 equilibrium reaction  nuclear (R_HCO3En), EC 4.2.1.1
   CO2 + H2O <-> H + Bicarbonate  (nucleus)

Methylglyoxal Metabolism
1. Methylglyoxal synthase (R_MGSA), EC 4.2.3.3
   Dihydroxyacetone_phosphate -> Methylglyoxal + Phosphate  (cytosol)

NAD Biosynthesis
1. NADP phosphatase (R_NADPPPSm), EC 3.1.3.-, 3.1.3.1, 3.1.3.2
   H2O + Nicotinamide adenine dinucleotide phosphate -> Nicotinamide adenine dinucleotide + Phosphate  (mitochondrion)

Purine metabolism
1. Nucleoside diphosphate kinase  ATPIDP (R_NDPK9), EC 2.7.4.6
   ATP + IDP <-> ADP + ITP  (cytosol)
   Genes: YNK1 [YKL067W]

Phospholipid Biosynthesis
1. Phosphatidate kinase  yeast specific (R_PAK_SC)
   ATP + 0.01 Phosphatidate yeast specific -> ADP + 0.01 diacylglycerol pyrophosphate yeast specific  (cytosol)

TCA cycle
1. Pyruvate carboxylase (R_PC), EC 6.4.1.1
   ATP + Bicarbonate + Pyruvate -> ADP + H + Oxaloacetate + Phosphate  (cytosol)
   Genes: PYC1 [YGL062W] or PYC2 [YBR218C]

Anaplerotic Reactions
1. Inorganic diphosphatase (R_PPA), EC 3.6.1.1
   H2O + Diphosphate -> H + 2 Phosphate  (cytosol)
   Genes: IPP1 [YBR011C]

D-Alanine metabolism
1. Pyruvate peroxisomal transport via proton symport (R_PYRt2p)
   H [cytosol] + Pyruvate [cytosol] <-> H [peroxisome] + Pyruvate [peroxisome]

Tryptophan metabolism
1. Quinolinate Synthase  Eukaryotic (R_QUILSYN)
   2 Amino 3 carboxymuconate semialdehyde -> H2O + H + Quinolinate  (cytosol)

Nucleotides
1. Sulfate adenylyltransferase (R_SADT), EC 2.7.7.4
   ATP + H + Sulfate -> Adenosine 5 phosphosulfate + Diphosphate  (cytosol)
   Genes: MET3 [YJR010W]

Methionine and cysteine metabolism
1. R_SERATi
   Acetyl_CoA + L_Serine -> O Acetyl L serine + Coenzyme_A  (cytosol)